One subsystem of blankName (saracardoso/Metabolic_Models), a genome-scale metabolic model of Homo sapiens: 53 reactions and 40 genes.

1. MAR04681, EC 4.1.1.28
   H+ + phenylalanine => CO2 + phenethylamine  (cytosol)
   Genes: DDC
   KEGG R00699; MetaNetX MNXR102650 Closed in the default model.

2. MAR04682, EC 1.4.3.4, 1.4.3.21
   H2O + O2 + phenethylamine => H+ + H2O2 + NH3 + phenylacetaldehyde  (cytosol)
   Genes: AOC1 or MAOB or AOC3 or AOC2 or MAOA
   KEGG R02613; MetaNetX MNXR102461 Closed in the default model.

3. MAR04683, EC 1.2.1.5, 1.2.1.39
   H2O + NAD+ + phenylacetaldehyde => 2 H+ + NADH + phenylacetate  (cytosol)
   Genes: ALDH3B1 or ALDH3A1 or ALDH3B2 or ALDH1A3
   Evidence: PMID 15230339
   KEGG R02536; MetaNetX MNXR95743 Closed in the default model.

4. MAR04686, EC 1.2.1.5
   2 H+ + NADPH + phenylacetate => H2O + NADP+ + phenylacetaldehyde  (cytosol)
   Genes: ALDH3B1 or ALDH3A1 or ALDH3B2 or ALDH1A3
   Evidence: PMID 17379813, 18621017
   KEGG R02537; MetaNetX MNXR95742 Closed in the default model.

5. Formation of Tyraminium
   H+ + NADPH + O2 + phenethylamine => H2O + NADP+ + tyramine  (cytosol)
   Evidence: PMID 23683503 Closed in the default model.

6. MAR08535, EC 2.8.2.1
   PAPS + tyramine => H+ + PAP + tyramine-O-sulfate  (cytosol)
   Genes: SULT1A1 or SULT1A2 or SULT1A4 or SULT1A3
   MetaNetX MNXR104984 Closed in the default model.

7. Formation of Dopamine
   H+ + NADPH + O2 + tyramine => dopamine + H2O + NADP+  (cytosol)
   Evidence: PMID 23683503 Closed in the default model.

8. MAR07689, EC 2.8.2.1
   dopamine + PAPS => dopamine-3-O-sulfate + H+ + PAP  (cytosol)
   Genes: SULT1A1 or SULT1A2 or SULT1A4 or SULT1A3
   MetaNetX MNXR97755

9. Dopamine 4-O-Sulfotransferase, EC 2.8.2.1
   dopamine + PAPS => H+ + PAP + Dopamine 4-O-Sulphate  (cytosol)
   Genes: SULT1A1 or SULT1A3
   Evidence: PMID 23683503

10. Dopamine 4-O-Glucuronidation, EC 2.4.1.17
   dopamine + UDP-glucuronate => H+ + UDP + Dopamine-4-O-Glucuronide  (cytosol)
   Genes: (CHPF and CHSY1) or CSGALNACT1 or CSGALNACT2 or CHSY3
   Evidence: PMID 19116261 Closed in the default model.

11. Dopamine 3-O-Glucuronidation, EC 2.4.1.17
   dopamine + UDP-glucuronate => H+ + UDP + Dopamine-3-O-Glucuronide  (cytosol)
   Genes: (CHPF and CHSY1) or CSGALNACT1 or CSGALNACT2 or CHSY3
   Evidence: PMID 23683503 Closed in the default model.

12. Tyrosinase: Dopamine Oxidation, EC 1.14.18.1
   2 dopamine + O2 => 2 dopamine-O-quinone + 2 H2O  (cytosol)
   Genes: TYR
   Evidence: PMID 10563835 Closed in the default model.

13. Dopamine-O-Quinone Cysteine Addition
   cysteine + dopamine-O-quinone => 5-S-Cysteinyldopamine  (cytosol)
   Evidence: PMID 9952424 Closed in the default model.

14. MAR04702, EC 4.1.1.-
   homogentisate + NADPH + O2 => CO2 + gentisate aldehyde + H2O + NADP+  (cytosol)
   KEGG R02518; MetaNetX MNXR107561

15. MAR04703, EC 1.2.1.29
   gentisate aldehyde + H2O + NAD+ => 2,5-dihydroxybenzoate + 2 H+ + NADH  (cytosol)
   Genes: AOX1
   Evidence: PMID 11569919, 16143537
   KEGG R02655; MetaNetX MNXR105348 Closed in the default model.

16. MAR04704, EC 1.2.3.1
   gentisate aldehyde + H2O + O2 => 2,5-dihydroxybenzoate + H+ + H2O2  (cytosol)
   Genes: AOX1
   Evidence: PMID 11569919, 16143537
   KEGG R02657; MetaNetX MNXR105349

17. MAR07701, EC 1.11.1.-, 1.6.3.1
   H+ + NADPH + O2 => H2O2 + NADP+  (cytosol)
   Genes: DUOX1 or DUOX2
   Rhea 11261, 11260; KEGG R07172; MetaNetX MNXR100492 Closed in the default model.

18. MAR08094
   noradrenaline + PAPS => H+ + norepinephrine sulfate + PAP  (cytosol)
   Genes: SULT1A3
   MetaNetX MNXR102016

19. MAR08529, EC 1.4.3.6, 1.4.3.21, 1.4.3.22
   H2O + methylamine + O2 => formaldehyde + H+ + H2O2 + NH3  (cytosol)
   Genes: AOC1 or AOC3 or AOC2
   KEGG R06154; MetaNetX MNXR101406 Closed in the default model.

20. MAR03935, EC 4.4.1.22
   formaldehyde + GSH <=> hydroxymethylglutathione  (cytosol)
   Genes: HMGCL
   KEGG R06982; MetaNetX MNXR105462, MNXR99239

21. MAR08530, EC 1.1.1.1
   formaldehyde + GSH + NAD+ => formylglutathione + H+ + NADH  (cytosol)
   Genes: ADHFE1 or ADH6 or ADH1A or ADH7 or ADH1B or ADH5 or ADH4 or ADH1C
   MetaNetX MNXR99238 Closed in the default model.

22. MAR08534, EC 2.8.2.1
   PAPS + triiodothyronine => 3,5,3-triiodothyronine-4-sulfate + H+ + PAP  (cytosol)
   Genes: SULT1A1 or SULT1A2 or SULT1A4 or SULT1A3
   MetaNetX MNXR104937 Closed in the default model.

23. MAR08537, EC 1.14.16.2
   O2 + tetrahydrobiopterin + tyrosine => 4alpha-hydroxytetrahydrobiopterin + L-dopa  (cytosol)
   Genes: TH
   KEGG R07212; MetaNetX MNXR104986 Closed in the default model.

24. MAR08542, EC 1.14.18.1
   2 L-dopa + O2 => 2 H2O + 2 L-dopaquinone  (cytosol)
   Genes: TYR
   Rhea 34288, 34287; KEGG R00045; MetaNetX MNXR104992 Closed in the default model.

25. MAR08541, EC 1.14.18.1
   O2 + 2 tyrosine => 2 L-dopa  (cytosol)
   Genes: TYR
   KEGG R00031; MetaNetX MNXR104991 Closed in the default model.

26. Methylamine Oxidase, EC 1.4.3.6
   H2O + methylamine + O2 => formaldehyde + H2O2 + NH4+  (cytosol)
   Genes: AOC1 or AOC3 or AOC2
   Evidence: PMID 11136547, 14715500, 9131641
   Rhea 59421, 59420; MetaNetX MNXR101406 Closed in the default model.

27. Acetylation of Tyrosine, EC 2.3.1.1
   acetyl-CoA + tyrosine => CoA + H+ + N-Acetyl-Tyrosine  (mitochondria)
   Evidence: PMID 7705801, 2507878, 11005799 Closed in the default model.

28. Alternative Route for Formation of Succinylacetone, from Fumarylacetoacetate
   fumarylacetoacetate + H+ + NADH => NAD+ + Succinyl-Acetoacetate  (cytosol)
   Evidence: PMID 270706, 8790725, 12052898, 16448836, 7246125, 8776026 Closed in the default model.

29. Alternative Route for Formation of Succinylacetone, from Succinyl-Acetoacetate
   H+ + Succinyl-Acetoacetate => CO2 + Succinylacetone  (cytosol)
   Evidence: PMID 270706, 8790725, 12052898, 16448836, 7246125, 8776026

30. Alternative Route for Formation of Succinylacetone, from Maleylacetoacetate
   4-maleylacetoacetate + H+ + NADH => NAD+ + Succinyl-Acetoacetate  (cytosol)
   Evidence: PMID 270706, 8790725, 12052898, 16448836, 7246125, 8776026

31. Formation of Vanilpyruvic Acid from Vanilalanine, EC 2.6.1.2
   3-O-methyldopa + AKG => glutamate + Vanilpyruvic Acid  (cytosol)
   Genes: GPT2 or GPT Closed in the default model.

32. Formation of Vanil-Lactate
   H+ + NADH + Vanilpyruvic Acid => NAD+ + Vanil-Lactate  (cytosol) Closed in the default model.

33. Acetylation of 3-Methoxy-Tyrosine
   acetyl-CoA + 3-O-methyldopa => CoA + H+ + N-Acetylvanilalanine  (mitochondria) Closed in the default model.

34. 3, 4-Dihydroxyphenylethanol:NADP+ Reductase, EC 1.1.1.2
   3,4-dihydroxyphenylacetaldehyde + H+ + NADPH => NADP+ + 3,4-Dihydroxyphenylethanol  (cytosol)
   Genes: AKR1A1
   Evidence: PMID 10797558

35. Gamma-Glutamyltransferase, EC 2.3.2.2
   H2O + 5-S-glutathionyl-L-dopa => glutamate + 5-S-Cysteinylglycine Dopa  (extracellular)
   Genes: GGT5
   Evidence: PMID 9195564 Closed in the default model.

36. Cysteinylglycine Dipeptidase
   H2O + 5-S-Cysteinylglycine Dopa => glycine + 5-S-cysteinyldopa  (extracellular)
   Evidence: PMID 9195564 Closed in the default model.

37. MAR04685, EC 1.2.1.5, 1.2.1.39
   H2O + NAD+ + phenylacetaldehyde => 2 H+ + NADH + phenylacetate  (mitochondria)
   Genes: ALDH3B1 or ALDH3A1 or ALDH3B2 or ALDH1A3
   Evidence: PMID 15230339
   KEGG R02536; MetaNetX MNXR95743 Closed in the default model.

38. MAR04687, EC 1.2.1.5
   2 H+ + NADPH + phenylacetate => H2O + NADP+ + phenylacetaldehyde  (mitochondria)
   Genes: ALDH3B1 or ALDH3A1 or ALDH3B2 or ALDH1A3
   Evidence: PMID 17379813, 18621017
   KEGG R02537; MetaNetX MNXR95742 Closed in the default model.

39. MAR06988, EC 1.11.1.8
   2 H+ + H2O2 + 2 iodide => 2 H2O + iodine  (cytosol)
   Genes: TPO
   KEGG R02810; MetaNetX MNXR104857

40. MAR08543, EC 1.11.1.8
   3-iodo-L-tyrosine + iodine => 3,5-diiodo-L-tyrosine + H+ + iodide  (cytosol)
   Genes: TPO
   MetaNetX MNXR100792

41. MAR08544, EC 1.11.1.8
   iodine + tyrosine => 3-iodo-L-tyrosine + H+ + iodide  (cytosol)
   Genes: TPO
   MetaNetX MNXR100795

42. MAR08533, EC 1.14.18.1
   2 2-carboxy-2,3-dihydro-5,6-dihydroxyindole + O2 => 2 H2O + 2 L-dopachrome  (cytosol)
   Genes: TYR
   MetaNetX MNXR97753 Closed in the default model.

43. MAR09733
   H+ + L-dopachrome => CO2 + 5,6-dihydroxyindole  (cytosol)
   KEGG R03674; MetaNetX MNXR108330 Closed in the default model.

44. MAR09734, EC 1.14.18.1
   O2 + 2 5,6-dihydroxyindole => 2 H2O + 2 indole-5,6-quinone  (cytosol)
   Genes: TYR
   Rhea 33516, 33515; KEGG R04884; MetaNetX MNXR109190 Closed in the default model.

45. MAR08540
   5,6-dihydroxyindole-2-carboxylate + O2 + indole-5,6-quinone => H2O + eumelanin  (cytosol)
   MetaNetX MNXR104987 Closed in the default model.

46. RE3198C
   H+ + L-dopachrome + NADH => 2-carboxy-2,3-dihydro-5,6-dihydroxyindole + NAD+  (cytosol)
   Evidence: PMID 11744399
   MetaNetX MNXR103828 Closed in the default model.

47. L-Dopachrome Decarboxylation
   H+ + L-dopachrome => CO2 + dopaminochrome  (cytosol)
   Evidence: PMID 23683503 Closed in the default model.

48. Tyrosinase: 5, 6-Dihydroxyindole Oxygen Oxidoreductase, EC 1.14.18.1
   2 dopaminochrome + O2 => 2 H2O + 2 indole-5,6-quinone  (cytosol)
   Genes: TYR
   Evidence: PMID 24548101 Closed in the default model.

49. Leukoaminochrome Autoxidation
   leukoaminochrome + O2 => H2O2 + 2,3-Dihydro-1H-Indole-5,6-Dione  (cytosol)
   Evidence: PMID 22966478 Closed in the default model.

50. Dt-Diaphorase: NADP Quinone Oxireductase
   H+ + NADPH + 2,3-Dihydro-1H-Indole-5,6-Dione => leukoaminochrome + NADP+  (cytosol)
   Genes: NQO1
   Evidence: PMID 22966478 Closed in the default model.

51. Dt-Diaphorase: NAD Quinone Oxireductase
   H+ + NADH + 2,3-Dihydro-1H-Indole-5,6-Dione => leukoaminochrome + NAD+  (cytosol)
   Genes: NQO1
   Evidence: PMID 22966478 Closed in the default model.

52. 2, 3-Dihydro-1H-Indole-5, 6-Dione Tautomerization
   2,3-Dihydro-1H-Indole-5,6-Dione => dopaminochrome  (cytosol) Closed in the default model.

53. 2, 3-Dihydro-1H-Indole-5, 6-Dione Glutathione Conjugation, EC 2.5.1.18
   GSH + 2,3-Dihydro-1H-Indole-5,6-Dione => 4-S-Glutathionyl-5,6-Dihydroxyindoline  (cytosol)
   Genes: GSTM2
   Evidence: PMID 24548101 Closed in the default model.

Subsystem: Tyrosine metabolism